Nitrogen metabolism in Lactobacillus antri DSM 16041
Subsystem of AGORA 1.03 Lactobacillus antri DSM 16041, a genome-scale metabolic model of Lactobacillus antri DSM 16041. It holds 3 reactions and 4 genes.

reaction | equation | compartment | EC | gene rule | PMID
carbamate hydro-lyase | Carbamate + 2 H+ <=> CO2 + Ammonium | cytosol | - | - | -
Nitrate reductase (Ubiquinol-8) | 2 H+ [cytosol] + Nitrate [cytosol] + Ubiquinol-8 [cytosol] => H2O [cytosol] + 2 H+ [extracellular space] + Nitrite [cytosol] + Ubiquinone-8 [cytosol] | several | - | 525309.3.peg.1620 and 525309.3.peg.1621 and 525309.3.peg.1622 and 525309.3.peg.1623 | -
Nitrate reductase (Menaquinol-8) | 2 H+ [cytosol] + Menaquinol 8 [cytosol] + Nitrate [cytosol] => H2O [cytosol] + 2 H+ [extracellular space] + Menaquinone 8 [cytosol] + Nitrite [cytosol] | several | - | 525309.3.peg.1620 and 525309.3.peg.1621 and 525309.3.peg.1622 and 525309.3.peg.1623 | -

Genes: 525309.3.peg.1620, 525309.3.peg.1621, 525309.3.peg.1622, 525309.3.peg.1623